Lactobacillus_apis_Hma11GF (mSoraya/microbial_interactions): Alanine and Aspartate Metabolism
Organism: Lactobacillus apis
7 reactions and 8 genes.
The model file names no subsystems; reactions are grouped by the subsystem or pathway that their identifiers have in BiGG, VMH, KEGG or MetaCyc, so a group may be only a fragment of its pathway.

- L-Alanine <=> D-Alanine in the cytosol. Alanine racemase (EC 5.1.1.1), encoded by WP_046307641.1.
- 2-Oxoglutarate + L-Alanine <=> L-Glutamate + Pyruvate in the cytosol. L-alanine transaminase (EC 2.6.1.2), encoded by WP_046306956.1.
- 2-Oxoglutarate + L-Aspartate <=> L-Glutamate + Oxaloacetate in the cytosol. Aspartate transaminase (EC 2.6.1.1), encoded by WP_052726781.1.
- L-Asparagine + H2O => L-Aspartate + Ammonium in the cytosol. L-asparaginase (EC 3.5.1.38), encoded by WP_046306980.1 or WP_046308163.1.
- L-Aspartate + ATP + L-Glutamine + H2O => AMP + L-Asparagine + L-Glutamate + H+ + Diphosphate in the cytosol. Asparagine synthase (glutamine-hydrolysing) (EC 6.3.5.4), encoded by WP_046307851.1.
- L-Aspartate + ATP + Ammonium => AMP + L-Asparagine + H+ + Diphosphate in the cytosol. Asparagine synthetase (EC 6.3.1.1), encoded by WP_046305880.1.
- L-Aspartate + H2O + O2 => Hydrogen peroxide + Ammonium + Oxaloacetate in the cytosol. L-aspartate oxidase (EC 1.4.3.2), encoded by WP_046305757.1.